One subsystem of E_coli_K12_iJO1366 (ankueken/SCC), a genome-scale metabolic model of an organism or community that the file does not name: 49 reactions and 23 genes.

1. aconitase (half-reaction A, Citrate hydro-lyase)_k1, EC 4.2.1.3
   Citrate [cytosol] + Enzyme_GPR_67 => Enzyme_GPR_67_complex
   Genes: b0118 or b1276

2. aconitase (half-reaction A, Citrate hydro-lyase)_k1, EC 4.2.1.3
   Enzyme_GPR_67_complex => Citrate [cytosol] + Enzyme_GPR_67
   Genes: b0118 or b1276

3. aconitase (half-reaction A, Citrate hydro-lyase)_k2, EC 4.2.1.3
   cis-Aconitate [cytosol] + H2O [cytosol] + Enzyme_GPR_67 => Enzyme_GPR_67_complex
   Genes: b0118 or b1276

4. aconitase (half-reaction A, Citrate hydro-lyase)_k2, EC 4.2.1.3
   Enzyme_GPR_67_complex => cis-Aconitate [cytosol] + H2O [cytosol] + Enzyme_GPR_67
   Genes: b0118 or b1276

5. aconitase (half-reaction B, Isocitrate hydro-lyase)_k1, EC 4.2.1.3
   cis-Aconitate [cytosol] + H2O [cytosol] + Enzyme_GPR_67 => Enzyme_GPR_67_complex
   Genes: b0118 or b1276

6. aconitase (half-reaction B, Isocitrate hydro-lyase)_k1, EC 4.2.1.3
   Enzyme_GPR_67_complex => cis-Aconitate [cytosol] + H2O [cytosol] + Enzyme_GPR_67
   Genes: b0118 or b1276

7. aconitase (half-reaction B, Isocitrate hydro-lyase)_k2, EC 4.2.1.3
   Isocitrate [cytosol] + Enzyme_GPR_67 => Enzyme_GPR_67_complex
   Genes: b0118 or b1276

8. aconitase (half-reaction B, Isocitrate hydro-lyase)_k2, EC 4.2.1.3
   Enzyme_GPR_67_complex => Isocitrate [cytosol] + Enzyme_GPR_67
   Genes: b0118 or b1276

9. isocitrate dehydrogenase (NADP)_k1, EC 1.1.1.42
   Isocitrate [cytosol] + NADP+ [cytosol] + Enzyme_GPR_950 => Enzyme_GPR_950_complex
   Genes: b1136

10. isocitrate dehydrogenase (NADP)_k1, EC 1.1.1.42
   Enzyme_GPR_950_complex => Isocitrate [cytosol] + NADP+ [cytosol] + Enzyme_GPR_950
   Genes: b1136

11. isocitrate dehydrogenase (NADP)_k2, EC 1.1.1.42
   2-Oxoglutarate [cytosol] + CO2 [cytosol] + NADPH [cytosol] + Enzyme_GPR_950 => Enzyme_GPR_950_complex
   Genes: b1136

12. isocitrate dehydrogenase (NADP)_k2, EC 1.1.1.42
   Enzyme_GPR_950_complex => 2-Oxoglutarate [cytosol] + CO2 [cytosol] + NADPH [cytosol] + Enzyme_GPR_950
   Genes: b1136

13. 2-Oxogluterate dehydrogenase_k1, EC 1.2.1.52, 1.2.4.2, 1.8.1.4
   2-Oxoglutarate [cytosol] + CoA [cytosol] + NAD+ [cytosol] + Enzyme_GPR_66 => Enzyme_GPR_66_complex
   Genes: b0116 and b0726 and b0727

14. 2-Oxogluterate dehydrogenase_k1, EC 1.2.1.52, 1.2.4.2, 1.8.1.4
   Enzyme_GPR_66_complex => 2-Oxoglutarate [cytosol] + CoA [cytosol] + NAD+ [cytosol] + Enzyme_GPR_66
   Genes: b0116 and b0726 and b0727

15. 2-Oxogluterate dehydrogenase_k2, EC 1.2.1.52, 1.2.4.2, 1.8.1.4
   Enzyme_GPR_66_complex => CO2 [cytosol] + NADH [cytosol] + Succinyl-CoA [cytosol] + Enzyme_GPR_66
   Genes: b0116 and b0726 and b0727

16. succinyl-CoA synthetase (ADP-forming)_k2, EC 6.2.1.5
   ADP [cytosol] + Phosphate [cytosol] + Succinyl-CoA [cytosol] + Enzyme_GPR_102 => Enzyme_GPR_102_complex
   Genes: b0728 and b0729

17. succinyl-CoA synthetase (ADP-forming)_k1, EC 6.2.1.5
   Enzyme_GPR_102_complex => ATP [cytosol] + CoA [cytosol] + Succinate [cytosol] + Enzyme_GPR_102
   Genes: b0728 and b0729

18. succinyl-CoA synthetase (ADP-forming)_k1, EC 6.2.1.5
   ATP [cytosol] + CoA [cytosol] + Succinate [cytosol] + Enzyme_GPR_102 => Enzyme_GPR_102_complex
   Genes: b0728 and b0729

19. succinyl-CoA synthetase (ADP-forming)_k2, EC 6.2.1.5
   Enzyme_GPR_102_complex => ADP [cytosol] + Phosphate [cytosol] + Succinyl-CoA [cytosol] + Enzyme_GPR_102
   Genes: b0728 and b0729

20. Citrate lyase_k1, EC 4.1.3.6
   Citrate [cytosol] + Enzyme_GPR_7 => Enzyme_GPR_7_complex
   Genes: (b0615 and b0616 and b0617) and b0614

21. Citrate lyase_k1, EC 4.1.3.6
   Enzyme_GPR_7_complex => Citrate [cytosol] + Enzyme_GPR_7
   Genes: (b0615 and b0616 and b0617) and b0614

22. Citrate lyase_k2, EC 4.1.3.6
   Enzyme_GPR_7_complex => Acetate [cytosol] + Oxaloacetate [cytosol] + Enzyme_GPR_7
   Genes: (b0615 and b0616 and b0617) and b0614

23. citrate synthase_k1, EC 2.3.3.1, 2.3.3.16, 2.3.3.3
   Acetyl-CoA [cytosol] + H2O [cytosol] + Oxaloacetate [cytosol] + Enzyme_GPR_897 => Enzyme_GPR_897_complex
   Genes: b0720

24. citrate synthase_k1, EC 2.3.3.1, 2.3.3.16, 2.3.3.3
   Enzyme_GPR_897_complex => Acetyl-CoA [cytosol] + H2O [cytosol] + Oxaloacetate [cytosol] + Enzyme_GPR_897
   Genes: b0720

25. malate dehydrogenase_k2, EC 1.1.1.37
   H+ [cytosol] + NADH [cytosol] + Oxaloacetate [cytosol] + Enzyme_GPR_1190 => Enzyme_GPR_1190_complex
   Genes: b3236

26. malate dehydrogenase_k1, EC 1.1.1.37
   Enzyme_GPR_1190_complex => L-Malate [cytosol] + NAD+ [cytosol] + Enzyme_GPR_1190
   Genes: b3236

27. malate dehydrogenase_k1, EC 1.1.1.37
   L-Malate [cytosol] + NAD+ [cytosol] + Enzyme_GPR_1190 => Enzyme_GPR_1190_complex
   Genes: b3236

28. malate dehydrogenase_k2, EC 1.1.1.37
   Enzyme_GPR_1190_complex => H+ [cytosol] + NADH [cytosol] + Oxaloacetate [cytosol] + Enzyme_GPR_1190
   Genes: b3236

29. malate oxidase_k2, EC 1.1.3.3
   Hydrogen peroxide [cytosol] + Oxaloacetate [cytosol] + Enzyme_GPR_682 => Enzyme_GPR_682_complex
   Genes: Empty_grRule_401

30. malate oxidase_k1, EC 1.1.3.3
   Enzyme_GPR_682_complex => L-Malate [cytosol] + O2 [cytosol] + Enzyme_GPR_682
   Genes: Empty_grRule_401

31. malate oxidase_k1, EC 1.1.3.3
   L-Malate [cytosol] + O2 [cytosol] + Enzyme_GPR_682 => Enzyme_GPR_682_complex
   Genes: Empty_grRule_401

32. malate oxidase_k2, EC 1.1.3.3
   Enzyme_GPR_682_complex => Hydrogen peroxide [cytosol] + Oxaloacetate [cytosol] + Enzyme_GPR_682
   Genes: Empty_grRule_401

33. fumarase_k2, EC 4.2.1.2
   L-Malate [cytosol] + Enzyme_GPR_161 => Enzyme_GPR_161_complex
   Genes: b1612 or b4122 or b1611

34. fumarase_k1, EC 4.2.1.2
   Enzyme_GPR_161_complex => Fumarate [cytosol] + H2O [cytosol] + Enzyme_GPR_161
   Genes: b1612 or b4122 or b1611

35. fumarase_k1, EC 4.2.1.2
   Fumarate [cytosol] + H2O [cytosol] + Enzyme_GPR_161 => Enzyme_GPR_161_complex
   Genes: b1612 or b4122 or b1611

36. fumarase_k2, EC 4.2.1.2
   Enzyme_GPR_161_complex => L-Malate [cytosol] + Enzyme_GPR_161
   Genes: b1612 or b4122 or b1611

37. Malate dehydrogenase (ubiquinone 8 as acceptor)_k1, EC 1.1.99.16
   L-Malate [cytosol] + Ubiquinone-8 [cytosol] + Enzyme_GPR_1055 => Enzyme_GPR_1055_complex
   Genes: b2210

38. Malate dehydrogenase (ubiquinone 8 as acceptor)_k1, EC 1.1.99.16
   Enzyme_GPR_1055_complex => L-Malate [cytosol] + Ubiquinone-8 [cytosol] + Enzyme_GPR_1055
   Genes: b2210

39. Malate dehydrogenase (menaquinone 8 as acceptor)_k1, EC 1.1.99.16
   L-Malate [cytosol] + Menaquinone 8 [cytosol] + Enzyme_GPR_1055 => Enzyme_GPR_1055_complex
   Genes: b2210

40. Malate dehydrogenase (ubiquinone 8 as acceptor)_k2, EC 1.1.99.16
   Enzyme_GPR_1055_complex => Oxaloacetate [cytosol] + Ubiquinol-8 [cytosol] + Enzyme_GPR_1055
   Genes: b2210

41. Malate dehydrogenase (menaquinone 8 as acceptor)_k1, EC 1.1.99.16
   Enzyme_GPR_1055_complex => L-Malate [cytosol] + Menaquinone 8 [cytosol] + Enzyme_GPR_1055
   Genes: b2210

42. Malate dehydrogenase (menaquinone 8 as acceptor)_k2, EC 1.1.99.16
   Enzyme_GPR_1055_complex => Menaquinol 8 [cytosol] + Oxaloacetate [cytosol] + Enzyme_GPR_1055
   Genes: b2210

43. fumarate reductase_k1, EC 1.3.99.1
   Fumarate [cytosol] + Menaquinol 8 [cytosol] + Enzyme_GPR_327 => Enzyme_GPR_327_complex
   Genes: b4151 and b4152 and b4153 and b4154

44. fumarate reductase_k1, EC 1.3.99.1
   Enzyme_GPR_327_complex => Fumarate [cytosol] + Menaquinol 8 [cytosol] + Enzyme_GPR_327
   Genes: b4151 and b4152 and b4153 and b4154

45. fumarate reductase_k1, EC 1.3.99.1
   2-Demethylmenaquinol 8 [cytosol] + Fumarate [cytosol] + Enzyme_GPR_327 => Enzyme_GPR_327_complex
   Genes: b4151 and b4152 and b4153 and b4154

46. fumarate reductase_k2, EC 1.3.99.1
   Enzyme_GPR_327_complex => Menaquinone 8 [cytosol] + Succinate [cytosol] + Enzyme_GPR_327
   Genes: b4151 and b4152 and b4153 and b4154

47. fumarate reductase_k1, EC 1.3.99.1
   Enzyme_GPR_327_complex => 2-Demethylmenaquinol 8 [cytosol] + Fumarate [cytosol] + Enzyme_GPR_327
   Genes: b4151 and b4152 and b4153 and b4154

48. fumarate reductase_k2, EC 1.3.99.1
   Enzyme_GPR_327_complex => 2-Demethylmenaquinone 8 [cytosol] + Succinate [cytosol] + Enzyme_GPR_327
   Genes: b4151 and b4152 and b4153 and b4154

49. citrate synthase_k2, EC 2.3.3.1, 2.3.3.16, 2.3.3.3
   Enzyme_GPR_897_complex => Citrate [cytosol] + CoA [cytosol] + H+ [cytosol] + Enzyme_GPR_897
   Genes: b0720

Genes: b0118, b1276, b0116, b0726, b0727, b0615, b0616, b0617, b0614, b0720, b4151, b4152, b4153, b4154, b1612, b4122, b1611, b1136, b3236, b2210, Empty_grRule_401, b0728, b0729

Subsystem: Citric Acid Cycle